161.90 (emmamglass/PATHGENN): Drug metabolism - other enzymes
Organism: Treponema pallidum subsp. pallidum
4 reactions and 4 genes.
The model file names no subsystems; reactions are grouped by the subsystem or pathway that their identifiers have in BiGG, VMH, KEGG or MetaCyc, so a group may be only a fragment of its pathway.
Gene identifiers with a prefix, such as dau:Daud_2046, appear to be sequence matches in KEGG and can belong to other species.

- 5'-Deoxy-5-fluorocytidine + H2O + H+ <-> Doxifluridine + NH3 in the cytosol. 5'-deoxy-5-fluorocytidine aminohydrolase (EC 3.5.4.5), encoded by dau:Daud_2046.
- 6-Thioinosine 5'-monophosphate + H2O + NAD <-> 6-Thioxanthine 5'-monophosphate + NADH + H+ in the cytosol. 6-thioinosine 5'-monophosphate:NAD+ oxidoreductase (EC 1.1.1.205), encoded by aps:CFPG_756.
- 5-FU + Ribose 1-phosphate -> 5-Fluorouridine + Phosphate in the cytosol. 5-fluorouridine:phosphate alpha-D-ribosyltransferase (EC 2.4.2.3), encoded by tpa:TP_1027.
- ATP + 5-Fluorouridine <-> 5-Fluorouridine monophosphate + ADP + H+ in the cytosol. ATP:5-fluorouridine 5'-phosphotransferase (EC 2.7.1.48), encoded by tpp:TPASS_0667.

Genes: dau:Daud_2046, aps:CFPG_756, tpa:TP_1027, tpp:TPASS_0667